Biotin metabolism in Chryseobacterium indologenes
Subsystem of 253.52 (emmamglass/ProbioticsAndWomensHealth), a genome-scale metabolic model of Chryseobacterium indologenes. It holds 6 reactions and 7 genes.
The model file names no subsystems; reactions are grouped by the subsystem or pathway that their identifiers have in BiGG, VMH, KEGG or MetaCyc, so a group may be only a fragment of its pathway.
Identifiers like cio:CEQ15_06555 are KEGG genes, often of other species, which seem to stand in for this genome's matching genes.

reaction | equation | compartment | EC | gene rule | PMID
6-Carboxyhexanoyl-Coa:L-Alanine C-Carboxyhexanoyltransferase (Decarboxylating) | Pimeloyl-CoA + L-Alanine + H+ <-> 8-Amino-7-oxononanoate + CoA + CO2 | cytosol | 2.3.1.47 | cio:CEQ15_06555 | -
7,8-diaminonanoate transaminase | S-Adenosyl-L-methionine + 8-Amino-7-oxononanoate <-> S-Adenosyl-4-methylthio-2-oxobutanoate + 7-8-Diaminononanoate | cytosol | 2.6.1.62 | cio:CEQ15_06570 | -
7,8-Diaminononanoate:carbon-dioxide cyclo-ligase | 7-8-Diaminononanoate + ATP + CO2 -> Dethiobiotin + ADP + Phosphate + 3 H+ | cytosol | 6.3.3.3 | cio:CEQ15_06560 or sgl:SG1466 | -
S-Adenosyl-L-Methionine:Malonyl-Coa O-Methyltransferase | S-Adenosyl-L-methionine + Malonyl-CoA <-> Malonyl-CoA methyl ester + S-Adenosyl-homocysteine | cytosol | 2.1.1.197 | cth:Cthe_0024 or vej:VEJY3_05450 | -
Biotin:CoA ligase (AMP-forming) | BIOT + ATP -> Biotinyl-5-AMP + PPi | cytosol | 6.2.1.11, 6.3.4.10, 6.3.4.11 | cio:CEQ15_19450 | -
Biotinyl-5'-AMP:apo-[carboxylase] ligase (AMP-forming) | Apo-[carboxylase] + Biotinyl-5-AMP <-> AMP + 2 H+ + Holo-[carboxylase] | cytosol | 6.3.4.10, 6.3.4.11, 6.3.4.15 | cio:CEQ15_19450 | -

Genes: cio:CEQ15_06555, cio:CEQ15_06560, sgl:SG1466, cio:CEQ15_06570, cth:Cthe_0024, vej:VEJY3_05450, cio:CEQ15_19450